28110.68 (emmamglass/ProbioticsAndWomensHealth): Pantothenate and CoA biosynthesis
Organism: Francisella philomiragia
13 reactions and 12 genes.
The model file names no subsystems; reactions are grouped by the subsystem or pathway that their identifiers have in BiGG, VMH, KEGG or MetaCyc, so a group may be only a fragment of its pathway.
Gene identifiers with a prefix, such as fph:Fphi_1333, appear to be sequence matches in KEGG and can belong to other species.

1. ATP:pantothenate 4'-phosphotransferase (rxn02128_c), EC 2.7.1.33, 2.7.1.34
   Pantetheine + ATP <-> Phosphopantetheine + ADP + H+  (cytosol)
   Genes: fph:Fphi_1333 or fph:Fphi_1014

2. Pantetheine-Phosphate Adenylyltransferase (rxn32643_c), EC 2.7.7.3
   ATP + Phosphopantetheine -> PPi + Dephospho-CoA  (cytosol)
   Genes: fpt:BZ13_1953

3. Dephospho-Coa Kinase (rxn33067_c), EC 2.7.1.24
   Dephospho-CoA + ATP -> ADP + CoA + H+  (cytosol)
   Genes: fph:Fphi_1144

4. ATP:pantothenate 4'-phosphotransferase (rxn03047_c), EC 2.7.1.33
   N-Pantothenoylcysteine + ATP <-> ADP + H+ + (R)-4'-Phosphopantothenoyl-L-cysteine  (cytosol)
   Genes: fph:Fphi_1333 or fph:Fphi_1014

5. N-[(R)-4'-Phosphopantothenoyl]-L-cysteine carboxy-lyase (rxn02341_c), EC 4.1.1.36
   (R)-4'-Phosphopantothenoyl-L-cysteine + H+ -> Phosphopantetheine + CO2  (cytosol)
   Genes: fmi:F0R74_04135

6. Acetolactate Synthase (rxn33164_c), EC 2.2.1.6
   2 Pyruvate + H+ -> ALCTT + CO2  (cytosol)
   Genes: fpt:BZ13_437 or fpm:LA56_838 or fpt:BZ13_438

7. 2,3-Dihydroxy-3-Methylbutanoate:Nadp+ Oxidoreductase (Isomerizing) (rxn33637_c), EC 1.1.1.86
   NADPH + H+ + ALCTT <-> NADP + 2,3-Dihydroxy-isovalerate  (cytosol)
   Genes: fph:Fphi_1550

8. 2,3-Dihydroxy-3-methylbutanoate hydro-lyase (rxn32553_c), EC 4.2.1.9
   2,3-Dihydroxy-isovalerate -> H2O + 3-Methyl-2-oxobutanoate  (cytosol)
   Genes: fph:Fphi_1547

9. 3-CH3-2-OXOBUTANOATE-OH-CH3-XFER-RXN (rxn30578_c), EC 2.1.2.11
   H2O + 3-Methyl-2-oxobutanoate + 5-10-Methylenetetrahydrofolate <-> 2-Dehydropantoate + Tetrahydrofolate  (cytosol)
   Genes: fpz:LA55_1522

10. CoA:apo-[acyl-carrier-protein] pantetheinephosphotransferase (rxn06023_c), EC 2.7.8.-, 2.7.8.7
   apo-ACP + CoA <-> Adenosine 3-5-bisphosphate + ACP  (cytosol)
   Genes: fph:Fphi_0902

11. ATP:pantothenate 4-phosphotransferase (R03018_c)
   H2O [cytosol] + ATP [cytosol] + PAN [extracellular] -> ADP [cytosol] + Phosphate [cytosol] + H+ [cytosol] + PAN [cytosol]

12. ATP:pantothenate 4'-phosphotransferase (rxn12510_c), EC 2.7.1.33
   PAN + ATP <-> ADP + H+ + 4-phosphopantothenate  (cytosol)
   Genes: fph:Fphi_1333 or fph:Fphi_1014

13. (R)-4'-Phosphopantothenate:L-Cysteine Ligase (rxn09177_c), EC 6.3.2.5
   4-phosphopantothenate + CTP + L-Cysteine -> PPi + CMP + 2 H+ + (R)-4'-Phosphopantothenoyl-L-cysteine  (cytosol)
   Genes: fmi:F0R74_04135

Genes: fmi:F0R74_04135, fph:Fphi_1547, fph:Fphi_1333, fph:Fphi_1014, fph:Fphi_1144, fpt:BZ13_437, fpm:LA56_838, fpt:BZ13_438, fph:Fphi_1550, fph:Fphi_0902, fpz:LA55_1522, fpt:BZ13_1953